Purine metabolism in an organism or community that the file does not name
Subsystem of iVcul (maureencarey/paradigm), a genome-scale metabolic model of an organism or community that the file does not name. It holds 8 reactions and 2 genes.
The model file names no subsystems; reactions are grouped by the subsystem or pathway that their identifiers have in BiGG, VMH, KEGG or MetaCyc, so a group may be only a fragment of its pathway.

- ATP + IDP => ADP + ITP in the cytoplasm. Nucleoside diphosphate kinase  ATPIDP (EC 2.7.4.6), no gene assigned.
- DGDP + H+ + Phosphoenolpyruvate => DGTP + Pyruvate in the cytoplasm. DGTP:pyruvate 2-O-phosphotransferase, cytosol (EC 2.7.1.40), no gene assigned.
- GTP => 3',5'-Cyclic GMP + H+ + Diphosphate in the cytoplasm. Guanylate cyclase (EC 4.6.1.1, 4.6.1.2), encoded by VCUG_00286 or VCUG_01696.
- DADP + H+ + Phosphoenolpyruvate => DATP + Pyruvate in the cytoplasm. DATP:pyruvate O2-phosphotransferase Purine metabolism EC:2.7.1.40, no gene assigned.
- ATP + DGDP + H+ => ADP + DGTP in the cytoplasm. ATP:dGDP phosphotransferase, mitochondria (EC 2.7.4.6), no gene assigned.
- ATP + GDP + H+ => ADP + GTP in the cytoplasm. ATP:GDP phosphotransferase, mitochondria (EC 2.7.4.6), no gene assigned.
- Guanine + H2O + 2 H+ => Ammonium + Xanthine in the cytoplasm. Guanine deaminase (EC 3.5.4.3), no gene assigned.
- Allantoin + H2O + H+ => Allantoate in the cytoplasm. (S)(+)-allantoin amidohydrolase (EC 3.5.2.5), no gene assigned.